One subsystem of AGORA2 Streptococcus agalactiae FSL S3 277, a genome-scale metabolic model of Streptococcus agalactiae FSL S3 277, version 2.01: 14 reactions and 16 genes.

reaction | equation | compartment | EC | gene rule | PMID
5aizc decarboxylase | 5-amino-1-(5-phospho-D-ribosyl)imidazole-4-carboxylate + proton => 5-amino-1-(5-phospho-D-ribosyl)imidazole + Carbon dioxide | cytosol | 4.1.1.21 | (SAG0021_RS122015 and SAG0021_RS122010) or SAG0021_RS122010 or SAG0021_RS122015 | -
5-Hydroxyisourate amidohydrolase | 5-Hydroxyisourate + Water <=> 5-Hydroxy-2-oxo-4-ureido-2,5-dihydro-1H-imidazole-5-carboxylate + proton | cytosol | - | SAG0021_RS117295 or WP_000275479.1 | -
Adenosine Deaminase | Adenosine + Water + proton => Inosine + Ammonium | cytosol | 3.5.4.4 | WP_000189637.1 or SAG0021_RS119330 | -
Purine-Nucleoside Phosphorylase (Inosine) | Inosine + hydrogenphosphate <=> Hypoxanthine + alpha-D-Ribose 1-phosphate | cytosol | 2.4.2.1, 2.4.2.15 | (SAG0021_RS122410 or SAG0021_RS122415) or (deoD [WP_000022113.1] or WP_000173379.1) | -
Purine-Nucleoside Phosphorylase (Deoxyinosine) | Deoxyinosine + hydrogenphosphate <=> 2-Deoxy-D-ribose 1-phosphate + Hypoxanthine | cytosol | 2.4.2.1, 2.4.2.4 | (SAG0021_RS122410 or SAG0021_RS122415) or (deoD [WP_000022113.1] or WP_000173379.1) | -
Purine-Nucleoside Phosphorylase (Deoxyadenosine) | 2-deoxyadenosine + hydrogenphosphate <=> 2-Deoxy-D-ribose 1-phosphate + Adenine | cytosol | 2.4.2.1 | (SAG0021_RS122415 or SAG0021_RS122410) or (deoD [WP_000022113.1] or WP_000173379.1) | -
Purine-Nucleoside Phosphorylase (Deoxyguanosine) | Deoxyguanosine + hydrogenphosphate <=> 2-Deoxy-D-ribose 1-phosphate + Guanine | cytosol | 2.4.2.1, 2.4.2.4 | (SAG0021_RS122410 or SAG0021_RS122415) or (deoD [WP_000022113.1] or WP_000173379.1) | -
Guanine Deaminase | Guanine + Water + proton => Ammonium + Xanthine | cytosol | 3.5.4.3 | SAG0021_RS119330 or WP_000189637.1 | -
Xanthine hydrolysis | Water + Xanthine <=> 5-Ureido-4-imidazole carboxylate + proton | cytosol | - | SAG0021_RS0112330 | -
xanthine phosphoribosyltransferase | 5-Phospho-alpha-D-ribose 1-diphosphate + Xanthine => Diphosphate + Xanthosine 5-phosphate | cytosol | 2.4.2.22, 2.4.2.8 | (hpt [WP_000892188.1] or SAG0021_RS116900) or (SAG0021_RS119655 or QOR44_RS05425 [WP_000770389.1]) | -
Purine-Nucleoside Phosphorylase (Guanosine) | Guanosine + hydrogenphosphate <=> Guanine + alpha-D-Ribose 1-phosphate | cytosol | 2.4.2.1, 2.4.2.15 | (SAG0021_RS122410 or SAG0021_RS122415) or (WP_000173379.1 or deoD [WP_000022113.1]) | -
Purine nucleoside:orthophosphate ribosyltransferase | Nebularine + hydrogenphosphate <=> Purine + alpha-D-Ribose 1-phosphate | cytosol | - | deoD [WP_000022113.1] or WP_000173379.1 | -
N-Formiminoglycine hydroxylase | N-Formimidoylglycine <=> 4-Imidazolone + Water + proton | cytosol | - | SAG0021_RS0112330 | -
5-Nucleotidase (IMP) | Water + IMP => Inosine + hydrogenphosphate | cytosol | 3.1.3.5, 3.1.3.99 | SAG0021_RS118535 | -

Genes: SAG0021_RS122015, SAG0021_RS122010, SAG0021_RS117295, WP_000275479.1, WP_000189637.1, SAG0021_RS119330, SAG0021_RS0112330, SAG0021_RS118535, deoD, WP_000173379.1, SAG0021_RS122415, SAG0021_RS122410, hpt, SAG0021_RS116900, SAG0021_RS119655, QOR44_RS05425

Subsystem: Purine catabolism